AGORA2 Stenotrophomonas maltophilia R551 3: Histidine metabolism
Organism: Stenotrophomonas maltophilia R551 3
22 reactions and 31 genes.

- ATP + 5-Phospho-alpha-D-ribose 1-diphosphate → Diphosphate + 1-(5-Phosphoribosyl)-ATP in the cytosol. ATP phosphoribosyltransferase (EC 2.4.2.17), encoded by 391008.4.1783_1.peg. MetaNetX MNXR68424.
- Water + 1-(5-Phosphoribosyl)-ATP → proton + Diphosphate + 1-(5-Phosphoribosyl)-AMP in the cytosol. phosphoribosyl-ATP pyrophosphatase (EC 3.6.1.31), encoded by 391008.4.1790_5_4.peg. MetaNetX MNXR4426.
- Water + 1-(5-Phosphoribosyl)-AMP → 1-(5-Phosphoribosyl)-5-[(5-phosphoribosylamino)methylideneamino]imidazole-4-carboxamide in the cytosol. phosphoribosyl-AMP cyclohydrolase (EC 3.5.4.19), encoded by 391008.4.1790_5_4.peg. MetaNetX MNXR4424.
- 1-(5-Phosphoribosyl)-5-[(5-phosphoribosylamino)methylideneamino]imidazole-4-carboxamide ⇌ 5-[(5-phospho-1-deoxyribulos-1-ylamino)methylideneamino]-1-(5-phosphoribosyl)imidazole-4-carboxamide in the cytosol. 1-(5-phosphoribosyl)-5-[(5-phosphoribosylamino)methylideneamino)imidazole-4-carboxamide isomerase (EC 5.3.1.16), encoded by 391008.4.1788_6.peg. MetaNetX MNXR4439.
- L-glutamine + 5-[(5-phospho-1-deoxyribulos-1-ylamino)methylideneamino]-1-(5-phosphoribosyl)imidazole-4-carboxamide → 5-Amino-1-(5-Phospho-D-ribosyl)imidazole-4-carboxamide + D-erythro-1-(Imidazol-4-yl)glycerol 3-phosphate + L-glutamate + proton in the cytosol. Imidazole-glycerol-3-phosphate synthase (EC 2.4.2.-), encoded by 391008.4.1787_7.peg. MetaNetX MNXR31741.
- D-erythro-1-(Imidazol-4-yl)glycerol 3-phosphate → Water + 3-(Imidazol-4-yl)-2-oxopropyl phosphate in the cytosol. imidazoleglycerol-phosphate dehydratase (EC 4.2.1.19), encoded by 391008.4.1786_11_8.peg. MetaNetX MNXR3090.
- 2-Oxoglutarate + L-Histidinol phosphate ⇌ L-glutamate + 3-(Imidazol-4-yl)-2-oxopropyl phosphate in the cytosol. Histidinol-phosphate aminotransferase (EC 2.6.1.9), encoded by 391008.4.1785_9.peg. MetaNetX MNXR31722.
- Water + L-Histidinol phosphate → L-Histidinol + hydrogenphosphate in the cytosol. histidinol-phosphatase (EC 3.1.3.15), encoded by 391008.4.1786_11_8.peg. MetaNetX MNXR2969.
- Water + L-Histidinol + 2 Nicotinamide adenine dinucleotide → 3 proton + L-histidine + 2 Nicotinamide adenine dinucleotide - reduced in the cytosol. histidinol dehydrogenase (EC 1.1.1.23), encoded by 391008.4.1784_15.peg. MetaNetX MNXR2968.
- L-histidine → Ammonium + Urocanate in the cytosol. Histidase (EC 4.3.1.3), encoded by WP_006376129.1 or WP_012512469.1 or SMAL_RS12975. MetaNetX MNXR83116.
- Water + Urocanate → 4-Imidazolone-5-propanoate in the cytosol. Urocanase (EC 4.2.1.49), encoded by WP_012511524.1 or SMAL_RS12985. KEGG R02914; MetaNetX MNXR105150.
- 4-Imidazolone-5-propanoate + Water → N-Formimidoyl-L-glutamate + proton in the cytosol. Imidazolonepropionase (EC 3.5.2.7), encoded by (SMAL_RS12970 or WP_012511522.1) or (WP_004137058.1 or SMAL_RS01210). Rhea 23663; KEGG R02288; MetaNetX MNXR100896.
- N-Formimidoyl-L-glutamate + Water + proton → Formamide + L-glutamate in the cytosol. formimidoylglutamase (EC 3.5.3.8), encoded by SMAL_RS18595. MetaNetX MNXR33152.
- N-Formimidoyl-L-glutamate + proton + 5,6,7,8-Tetrahydrofolate → 5-Formiminotetrahydrofolate + L-glutamate in the cytosol. Glutamate Formimidoyltransferase (EC 2.1.2.5, 4.3.1.4), no gene assigned. Rhea 15100; KEGG R02287; MetaNetX MNXR100281.
- N-Formimidoyl-L-glutamate + Water + proton ⇌ N-Formyl-L-glutamate + Ammonium in the cytosol. N-Formimino-L-glutamate iminohydrolase (EC 3.5.3.8), encoded by SMAL_RS12965. MetaNetX MNXR93753.
- Water + N-Formyl-L-glutamate → Formate + L-glutamate in the cytosol. Nforglu[c] amidohydrolase irreversible, encoded by SMAL_RS12980 or WP_012511523.1.
- Water + N-Formyl-L-aspartate ⇌ L-aspartate + Formate in the cytosol. N-Formyl-L-aspartate amidohydrolase, encoded by SMAL_RS01080 or WP_012509761.1.
- proton + L-histidine → Carbon dioxide + Histamine in the cytosol. Histidine Decarboxylase (EC 4.1.1.22, 4.1.1.28), encoded by WP_012510068.1 or SMAL_RS03200. Rhea 20843; KEGG R01167; MetaNetX MNXR100581.
- L-Histidinol + Nicotinamide adenine dinucleotide ⇌ proton + L-Histidinal + Nicotinamide adenine dinucleotide - reduced in the cytosol. L-histidinol:NAD+ oxidoreductase, encoded by (WP_006363219.1 or SMAL_RS09005) or (WP_006363219.1 or SMAL_RS09005). MetaNetX MNXR58251.
- Water + L-Histidinal + Nicotinamide adenine dinucleotide → 2 proton + L-histidine + Nicotinamide adenine dinucleotide - reduced in the cytosol. L-histidinal:NAD+ oxidoreductase, encoded by (WP_006363219.1 or SMAL_RS09005) or (WP_006363219.1 or SMAL_RS09005). MetaNetX MNXR59227.
- Water + imidazole-4-acetaldehyde + Nicotinamide adenine dinucleotide → 2 proton + imidazol-4-ylacetate + Nicotinamide adenine dinucleotide - reduced in the cytosol. Imidazole Acetaldeyde Dehydrogenase (EC 1.2.1.3), encoded by WP_012512509.1 or SMAL_RS20160 or WP_012510860.1. Rhea 31062; KEGG R04065; MetaNetX MNXR95745.
- Water + Indole-3-acetamide → indole-3-acetate + Ammonium in the cytosol. iad[c] amidohydrolase (EC 3.5.1.4), encoded by SMAL_RS13710 or SMAL_RS08440. MetaNetX MNXR81679.

Genes: 391008.4.1783_1.peg, SMAL_RS18595, WP_006376129.1, WP_012512469.1, SMAL_RS12975, WP_012510068.1, SMAL_RS03200, 391008.4.1784_15.peg, WP_006363219.1, SMAL_RS09005, 391008.4.1786_11_8.peg, 391008.4.1785_9.peg, 391008.4.1787_7.peg, WP_012512509.1, SMAL_RS20160, WP_012510860.1, SMAL_RS13710, SMAL_RS08440, SMAL_RS12970, WP_012511522.1, WP_004137058.1, SMAL_RS01210, SMAL_RS01080, WP_012509761.1, SMAL_RS12965, SMAL_RS12980, WP_012511523.1, 391008.4.1790_5_4.peg, 391008.4.1788_6.peg, WP_012511524.1, SMAL_RS12985